E. coli iJR904 (bioasp/meneco-pp): Transport, Inner Membrane (part 2 of 2)
Organism: an organism or community that the file does not name
261 reactions.
The model file names no subsystems; reactions are grouped by the subsystem or pathway that their identifiers have in BiGG, VMH, KEGG or MetaCyc, so a group may be only a fragment of its pathway.

138. Hydrogen transport diffusion (periplasm)
   Hydrogen [periplasm] <=> Hydrogen [cytosol]

139. 3-hydroxycinnamic acid transport via proton symport, reversible (periplasm)
   3-hydroxycinnamic acid [periplasm] + H+ [periplasm] <=> H+ [cytosol] + 3-hydroxycinnamic acid [cytosol]

140. Hexanoate transport via proton symport, reversible (periplasm)
   H+ [periplasm] + Hexanoate (n-C6:0) [periplasm] <=> Hexanoate (n-C6:0) [cytosol] + H+ [cytosol]

141. L-histidine transport via ABC system (periplasm), EC 3.6.3.21
   ATP C10H12N5O13P3 [cytosol] + H2O [cytosol] + his-L [periplasm] => ADP C10H12N5O10P2 [cytosol] + H+ [cytosol] + his-L [cytosol] + Phosphate [cytosol]

142. L-histidine reversible transport via proton symport (periplasm)
   H+ [periplasm] + his-L [periplasm] <=> H+ [cytosol] + his-L [cytosol]

143. L-homoserineserine efflux via proton symport
   hom-L [cytosol] + H+ [periplasm] => H+ [cytosol] + hom-L [periplasm]

144. 3-(3-hydroxyphenyl)propionate transport via proton symport, reversible (periplasm)
   3-(3-hydroxy-phenyl)propionate [periplasm] + H+ [periplasm] <=> H+ [cytosol] + 3-(3-hydroxy-phenyl)propionate [cytosol]

145. Hypoxanthine transport (periplasm)
   Hypoxanthine [periplasm] <=> Hypoxanthine [cytosol]

146. L-isoleucine transport via ABC system (periplasm)
   ATP C10H12N5O13P3 [cytosol] + H2O [cytosol] + ile-L [periplasm] => ADP C10H12N5O10P2 [cytosol] + H+ [cytosol] + Phosphate [cytosol] + ile-L [cytosol]

147. L-isoleucine reversible transport via proton symport (periplasm)
   H+ [periplasm] + ile-L [periplasm] <=> H+ [cytosol] + ile-L [cytosol]

148. Na+/myo-inositol symporter (periplasm)
   Myo-Inositol [periplasm] + Sodium [periplasm] => Sodium [cytosol] + Myo-Inositol [cytosol]

149. Inosine transport in via proton symport (periplasm)
   H+ [periplasm] + Inosine [periplasm] => H+ [cytosol] + Inosine [cytosol]

150. Isethionate transport via ABC system (periplasm)
   ATP C10H12N5O13P3 [cytosol] + H2O [cytosol] + Isethionic acid [periplasm] => ADP C10H12N5O10P2 [cytosol] + H+ [cytosol] + Isethionic acid [cytosol] + Phosphate [cytosol]

151. KDO(2)-lipid IV A transport via ABC system (periplasm)
   ATP C10H12N5O13P3 [cytosol] + H2O [cytosol] + KDO(2)-lipid IV(A) [cytosol] => ADP C10H12N5O10P2 [cytosol] + H+ [cytosol] + Phosphate [cytosol] + KDO(2)-lipid IV(A) [periplasm]

152. L-alanyl-D-glutamate transport in via proton symport (periplasm)
   L-alanine-D-glutamate [periplasm] + H+ [periplasm] => H+ [cytosol] + L-alanine-D-glutamate [cytosol]

153. L-alanyl-L-glutamate transport in via proton symport (periplasm)
   L-alanine-L-glutamate [periplasm] + H+ [periplasm] => H+ [cytosol] + L-alanine-L-glutamate [cytosol]

154. Lactose transport via proton aniport (periplasm)
   Lactose C12H22O11 [cytosol] + H+ [periplasm] => H+ [cytosol] + Lactose C12H22O11 [periplasm]

155. L-leucine transport via ABC system (periplasm)
   ATP C10H12N5O13P3 [cytosol] + H2O [cytosol] + leu-L [periplasm] => leu-L [cytosol] + ADP C10H12N5O10P2 [cytosol] + H+ [cytosol] + Phosphate [cytosol]

156. Lipoate transport via proton symport (periplasm)
   H+ [periplasm] + Lipoate [periplasm] => H+ [cytosol] + Lipoate [cytosol]

157. L-Lyxose transport via proton symport (periplasm)
   H+ [periplasm] + lyx-L [periplasm] => H+ [cytosol] + lyx-L [cytosol]

158. D-Malate transport via proton symport (2 H) (periplasm)
   2 H+ [periplasm] + mal-D [periplasm] => 2 H+ [cytosol] + mal-D [cytosol]

159. Maltohexaose transport via ABC system (periplasm)
   ATP C10H12N5O13P3 [cytosol] + H2O [cytosol] + Maltohexaose [periplasm] => Maltohexaose [cytosol] + ADP C10H12N5O10P2 [cytosol] + H+ [cytosol] + Phosphate [cytosol]

160. Maltotriose transport via ABC system (periplasm), EC 3.6.3
   ATP C10H12N5O13P3 [cytosol] + H2O [cytosol] + Maltotriose C18H32O16 [periplasm] => ADP C10H12N5O10P2 [cytosol] + Maltotriose C18H32O16 [cytosol] + H+ [cytosol] + Phosphate [cytosol]

161. Maltotetraose transport via ABC system (periplasm), EC 3.6.3
   ATP C10H12N5O13P3 [cytosol] + H2O [cytosol] + Maltotetraose [periplasm] => ADP C10H12N5O10P2 [cytosol] + H+ [cytosol] + Maltotetraose [cytosol] + Phosphate [cytosol]

162. Maltose transport via ABC system (periplasm), EC 3.6.3.19
   ATP C10H12N5O13P3 [cytosol] + H2O [cytosol] + Maltose C12H22O11 [periplasm] => ADP C10H12N5O10P2 [cytosol] + H+ [cytosol] + Phosphate [cytosol] + Maltose C12H22O11 [cytosol]

163. Maltose transport via PEP:Pyr PTS (periplasm)
   Phosphoenolpyruvate [cytosol] + Maltose C12H22O11 [periplasm] => Pyruvate [cytosol] + Maltose 6'-phosphate [cytosol]

164. Mannose-6-phosphate transport via phosphate antiport (periplasm)
   2 Phosphate [cytosol] + D-Mannose 6-phosphate [periplasm] => D-Mannose 6-phosphate [cytosol] + 2 Phosphate [periplasm]

165. 2-O-alpha-mannosyl-D-glycerate transport via PEP:Pyr PTS (periplasm)
   Phosphoenolpyruvate [cytosol] + 2(alpha-D-Mannosyl)-D-glycerate [periplasm] => Pyruvate [cytosol] + 2(alpha-D-Mannosyl-6-phosphate)-D-glycerate [cytosol]

166. D-mannose transport via PEP:Pyr PTS (periplasm)
   Phosphoenolpyruvate [cytosol] + D-Mannose [periplasm] => Pyruvate [cytosol] + D-Mannose 6-phosphate [cytosol]

167. Methanol reversible transport via diffusion (periplasm)
   Methanol [periplasm] <=> Methanol [cytosol]

168. D-methionine transport via ABC system (periplasm)
   ATP C10H12N5O13P3 [cytosol] + H2O [cytosol] + met-D [periplasm] => ADP C10H12N5O10P2 [cytosol] + H+ [cytosol] + Phosphate [cytosol] + met-D [cytosol]

169. L-methionine R-oxide transport via ABC system (periplasm)
   ATP C10H12N5O13P3 [cytosol] + H2O [cytosol] + metsox-R-L [periplasm] => metsox-R-L [cytosol] + ADP C10H12N5O10P2 [cytosol] + H+ [cytosol] + Phosphate [cytosol]

170. L-methionine transport via ABC system (periplasm)
   ATP C10H12N5O13P3 [cytosol] + H2O [cytosol] + met-L [periplasm] => ADP C10H12N5O10P2 [cytosol] + H+ [cytosol] + Phosphate [cytosol] + met-L [cytosol]

171. S-methylmethionine permease (periplasm)
   H+ [periplasm] + S-Methyl-L-methionine [periplasm] => H+ [cytosol] + S-Methyl-L-methionine [cytosol]

172. Mannitol transport via PEP:Pyr PTS (periplasm)
   Phosphoenolpyruvate [cytosol] + D-Mannitol [periplasm] => Pyruvate [cytosol] + D-Mannitol 1-phosphate [cytosol]

173. Manganese (Mn+2) transport in via proton symport (periplasm)
   H+ [periplasm] + Manganese [periplasm] => H+ [cytosol] + Manganese [cytosol]

174. Nicotinic acid uptake (periplasm)
   Nicotinate [periplasm] => Nicotinate [cytosol]

175. NMN permease (periplasm)
   NMN C11H14N2O8P [periplasm] => NMN C11H14N2O8P [cytosol]

176. Ornithine transport via ABC system (periplasm), EC 3.6.3.21
   ATP C10H12N5O13P3 [cytosol] + H2O [cytosol] + Ornithine [periplasm] => ADP C10H12N5O10P2 [cytosol] + H+ [cytosol] + Phosphate [cytosol] + Ornithine [cytosol]

177. Phosphatidate transport via ABC system (n-C12:0, periplasm)
   ATP C10H12N5O13P3 [cytosol] + H2O [cytosol] + 1,2-didodecanoyl-sn-glycerol 3-phosphate [cytosol] => ADP C10H12N5O10P2 [cytosol] + H+ [cytosol] + 1,2-didodecanoyl-sn-glycerol 3-phosphate [periplasm] + Phosphate [cytosol]

178. Phosphatidate transport via ABC system (n-C14:0, periplasm)
   ATP C10H12N5O13P3 [cytosol] + H2O [cytosol] + 1,2-ditetradecanoyl-sn-glycerol 3-phosphate [cytosol] => 1,2-ditetradecanoyl-sn-glycerol 3-phosphate [periplasm] + ADP C10H12N5O10P2 [cytosol] + H+ [cytosol] + Phosphate [cytosol]

179. Phosphatidate transport via ABC system (n-C14:1, periplasm)
   ATP C10H12N5O13P3 [cytosol] + H2O [cytosol] + 1,2-ditetradec-7-enoyl-sn-glycerol 3-phosphate [cytosol] => ADP C10H12N5O10P2 [cytosol] + H+ [cytosol] + 1,2-ditetradec-7-enoyl-sn-glycerol 3-phosphate [periplasm] + Phosphate [cytosol]

180. Phosphatidate transport via ABC system (n-C16:0, periplasm)
   ATP C10H12N5O13P3 [cytosol] + H2O [cytosol] + 1,2-dihexadecanoyl-sn-glycerol 3-phosphate [cytosol] => ADP C10H12N5O10P2 [cytosol] + H+ [cytosol] + Phosphate [cytosol] + 1,2-dihexadecanoyl-sn-glycerol 3-phosphate [periplasm]

181. Phosphatidate transport via ABC system (n-C16:1, periplasm)
   ATP C10H12N5O13P3 [cytosol] + H2O [cytosol] + 1,2-dihexadec-9-enoyl-sn-glycerol 3-phosphate [cytosol] => ADP C10H12N5O10P2 [cytosol] + 1,2-dihexadec-9-enoyl-sn-glycerol 3-phosphate [periplasm] + H+ [cytosol] + Phosphate [cytosol]

182. Phosphatidate transport via ABC system (n-C18:0, periplasm)
   ATP C10H12N5O13P3 [cytosol] + H2O [cytosol] + 1,2-dioctadecanoyl-sn-glycerol 3-phosphate [cytosol] => ADP C10H12N5O10P2 [cytosol] + H+ [cytosol] + 1,2-dioctadecanoyl-sn-glycerol 3-phosphate [periplasm] + Phosphate [cytosol]

183. Phosphatidate transport via ABC system (n-C18:1, periplasm)
   ATP C10H12N5O13P3 [cytosol] + H2O [cytosol] + 1,2-dioctadec-11-enoyl-sn-glycerol 3-phosphate [cytosol] => ADP C10H12N5O10P2 [cytosol] + H+ [cytosol] + 1,2-dioctadec-11-enoyl-sn-glycerol 3-phosphate [periplasm] + Phosphate [cytosol]

184. Phenylacetaldehyde reversible transport via proton symport (periplasm)
   H+ [periplasm] + Phenylacetaldehyde [periplasm] <=> H+ [cytosol] + Phenylacetaldehyde [cytosol]

185. Phosphatidylethanolamine transport via ABC system (n-C14:1, periplasm)
   ATP C10H12N5O13P3 [cytosol] + H2O [cytosol] + Phosphatidylethanolamine (ditetradec-7-enoyl, n-C14:1) [cytosol] => ADP C10H12N5O10P2 [cytosol] + H+ [cytosol] + Phosphate [cytosol] + Phosphatidylethanolamine (ditetradec-7-enoyl, n-C14:1) [periplasm]

186. Phosphatidylethanolamine transport via ABC system (n-C16:0, periplasm)
   ATP C10H12N5O13P3 [cytosol] + H2O [cytosol] + Phosphatidylethanolamine (dihexadecanoyl, n-C16:0) [cytosol] => ADP C10H12N5O10P2 [cytosol] + H+ [cytosol] + Phosphate [cytosol] + Phosphatidylethanolamine (dihexadecanoyl, n-C16:0) [periplasm]

187. Phosphatidylethanolamine transport via ABC system (n-C16:1, periplasm)
   ATP C10H12N5O13P3 [cytosol] + H2O [cytosol] + Phosphatidylethanolamine (dihexadec-9enoyl, n-C16:1) [cytosol] => ADP C10H12N5O10P2 [cytosol] + H+ [cytosol] + Phosphatidylethanolamine (dihexadec-9enoyl, n-C16:1) [periplasm] + Phosphate [cytosol]

188. Phosphatidylethanolamine transport via ABC system (n-C18:0, periplasm)
   ATP C10H12N5O13P3 [cytosol] + H2O [cytosol] + Phosphatidylethanolamine (dioctadecanoyl, n-C18:0) [cytosol] => Phosphatidylethanolamine (dioctadecanoyl, n-C18:0) [periplasm] + ADP C10H12N5O10P2 [cytosol] + H+ [cytosol] + Phosphate [cytosol]

189. Phosphatidylethanolamine transport via ABC system (n-C18:1, periplasm)
   ATP C10H12N5O13P3 [cytosol] + H2O [cytosol] + Phosphatidylethanolamine (dioctadec-11-enoyl, n-C18:1) [cytosol] => ADP C10H12N5O10P2 [cytosol] + H+ [cytosol] + Phosphatidylethanolamine (dioctadec-11-enoyl, n-C18:1) [periplasm] + Phosphate [cytosol]

190. Phosphatidylglycerol transport via ABC system (n-C12:0, periplasm)
   ATP C10H12N5O13P3 [cytosol] + H2O [cytosol] + Phosphatidylglycerol (didodecanoyl, n-C12:0) [cytosol] => ADP C10H12N5O10P2 [cytosol] + H+ [cytosol] + Phosphatidylglycerol (didodecanoyl, n-C12:0) [periplasm] + Phosphate [cytosol]

191. Phosphatidylglycerol transport via ABC system (n-C14:0, periplasm)
   ATP C10H12N5O13P3 [cytosol] + H2O [cytosol] + Phosphatidylglycerol (ditetradecanoyl, n-C14:0) [cytosol] => Phosphatidylglycerol (ditetradecanoyl, n-C14:0) [periplasm] + ADP C10H12N5O10P2 [cytosol] + H+ [cytosol] + Phosphate [cytosol]

192. Phosphatidylglycerol transport via ABC system (n-C14:1, periplasm)
   ATP C10H12N5O13P3 [cytosol] + H2O [cytosol] + Phosphatidylglycerol (ditetradec-7-enoyl, n-C14:1) [cytosol] => ADP C10H12N5O10P2 [cytosol] + Phosphatidylglycerol (ditetradec-7-enoyl, n-C14:1) [periplasm] + H+ [cytosol] + Phosphate [cytosol]

193. Phosphatidylglycerol transport via ABC system (n-C16:0, periplasm)
   ATP C10H12N5O13P3 [cytosol] + H2O [cytosol] + Phosphatidylglycerol (dihexadecanoyl, n-C16:0) [cytosol] => ADP C10H12N5O10P2 [cytosol] + H+ [cytosol] + Phosphate [cytosol] + Phosphatidylglycerol (dihexadecanoyl, n-C16:0) [periplasm]

194. Phosphatidylglycerol transport via ABC system (n-C16:1, periplasm)
   ATP C10H12N5O13P3 [cytosol] + H2O [cytosol] + Phosphatidylglycerol (dihexadec-9-enoyl, n-C16:1) [cytosol] => Phosphatidylglycerol (dihexadec-9-enoyl, n-C16:1) [periplasm] + ADP C10H12N5O10P2 [cytosol] + H+ [cytosol] + Phosphate [cytosol]

195. Phosphatidylglycerophosphate transport via ABC system (n-C12:0, periplasm)
   ATP C10H12N5O13P3 [cytosol] + H2O [cytosol] + Phosphatidylglycerophosphate (didodecanoyl, n-C12:0) [cytosol] => Phosphatidylglycerophosphate (didodecanoyl, n-C12:0) [periplasm] + ADP C10H12N5O10P2 [cytosol] + H+ [cytosol] + Phosphate [cytosol]

196. Phosphatidylglycerophosphate transport via ABC system (n-C14:0, periplasm)
   ATP C10H12N5O13P3 [cytosol] + H2O [cytosol] + Phosphatidylglycerophosphate (ditetradecanoyl, n-C14:0) [cytosol] => ADP C10H12N5O10P2 [cytosol] + H+ [cytosol] + Phosphatidylglycerophosphate (ditetradecanoyl, n-C14:0) [periplasm] + Phosphate [cytosol]

197. Phosphatidylglycerophosphate transport via ABC system (n-C16:0, periplasm)
   ATP C10H12N5O13P3 [cytosol] + H2O [cytosol] + Phosphatidylglycerophosphate (dihexadecanoyl, n-C16:0) [cytosol] => ADP C10H12N5O10P2 [cytosol] + Phosphatidylglycerophosphate (dihexadecanoyl, n-C16:0) [periplasm] + H+ [cytosol] + Phosphate [cytosol]

198. Phosphatidylglycerophosphate transport via ABC system (n-C18:1, periplasm)
   ATP C10H12N5O13P3 [cytosol] + H2O [cytosol] + Phosphatidylglycerophosphate (dioctadec-11-enoyl, n-C18:1) [cytosol] => ADP C10H12N5O10P2 [cytosol] + H+ [cytosol] + Phosphatidylglycerophosphate (dioctadec-11-enoyl, n-C18:1) [periplasm] + Phosphate [cytosol]

199. Protoheme transport via ABC system (periplasm), EC 3.6.3.41
   ATP C10H12N5O13P3 [cytosol] + H2O [cytosol] + Protoheme C34H30FeN4O4 [cytosol] => ADP C10H12N5O10P2 [cytosol] + H+ [cytosol] + Protoheme C34H30FeN4O4 [periplasm] + Phosphate [cytosol]

200. L-phenylalanine reversible transport via proton symport (periplasm)
   H+ [periplasm] + phe-L [periplasm] <=> H+ [cytosol] + phe-L [cytosol]

201. Pantothenate sodium symporter (periplasm)
   Sodium [periplasm] + (R)-Pantothenate [periplasm] => Sodium [cytosol] + (R)-Pantothenate [cytosol]

202. Propanal transport via channel (periplasm)
   Propanal [cytosol] <=> Propanal [periplasm]

203. Na+/Propionate symporter (periplasm)
   Sodium [periplasm] + Propionate (n-C3:0) [periplasm] => Sodium [cytosol] + Propionate (n-C3:0) [cytosol]

204. 3-phenylpropionate transport via proton symport, reversible (periplasm)
   H+ [periplasm] + Phenylpropanoate [periplasm] <=> H+ [cytosol] + Phenylpropanoate [cytosol]

205. L-Prolinylglycine (Pro-Gly) transport via ABC system (periplasm)
   ATP C10H12N5O13P3 [cytosol] + H2O [cytosol] + L-Prolinylglycine [periplasm] => ADP C10H12N5O10P2 [cytosol] + H+ [cytosol] + Phosphate [cytosol] + L-Prolinylglycine [cytosol]

206. L-proline transport via ABC system (periplasm)
   ATP C10H12N5O13P3 [cytosol] + H2O [cytosol] + pro-L [periplasm] => ADP C10H12N5O10P2 [cytosol] + pro-L [cytosol] + H+ [cytosol] + Phosphate [cytosol]

207. Na+/Proline-L symporter (periplasm)
   Sodium [periplasm] + pro-L [periplasm] => pro-L [cytosol] + Sodium [cytosol]

208. Psicoselysine transport via proton symport (periplasm)
   H+ [periplasm] + Psicoselysine [periplasm] => Psicoselysine [cytosol] + H+ [cytosol]

209. Putrescine transport via ABC system (periplasm), EC 3.6.3.31
   ATP C10H12N5O13P3 [cytosol] + H2O [cytosol] + Putrescine [periplasm] => Putrescine [cytosol] + ADP C10H12N5O10P2 [cytosol] + H+ [cytosol] + Phosphate [cytosol]

210. Putrescine transport in via proton symport
   H+ [periplasm] + Putrescine [periplasm] => Putrescine [cytosol] + H+ [cytosol]

211. Pyridoxamine import
   Pyridoxamine [periplasm] => Pyridoxamine [cytosol]

212. Pyridoxine import
   Pyridoxine [periplasm] => Pyridoxine [cytosol]

213. Pyridoxal import
   Pyridoxal [periplasm] => Pyridoxal [cytosol]

214. Quinate transport (periplasm)
   Quinate [periplasm] <=> Quinate [cytosol]

215. D-ribose transport via ABC system (periplasm), EC 3.6.3.17
   ATP C10H12N5O13P3 [cytosol] + H2O [cytosol] + rib-D [periplasm] => ADP C10H12N5O10P2 [cytosol] + H+ [cytosol] + rib-D [cytosol] + Phosphate [cytosol]

216. L-rhamnose transport via proton symport (periplasm)
   H+ [periplasm] + L-Rhamnose [periplasm] => H+ [cytosol] + L-Rhamnose [cytosol]

217. D-sorbitol transport via PEP:Pyr PTS (periplasm)
   Phosphoenolpyruvate [cytosol] + sbt-D [periplasm] => D-Sorbitol 6-phosphate [cytosol] + Pyruvate [cytosol]

218. L-serine reversible transport via proton symport (periplasm)
   H+ [periplasm] + ser-L [periplasm] <=> H+ [cytosol] + ser-L [cytosol]

219. Shikimate transport in via proton symport (periplasm)
   H+ [periplasm] + Shikimate [periplasm] => Shikimate [cytosol] + H+ [cytosol]

220. Sucrose transport via PEP:Pyr  (periplasm)
   Phosphoenolpyruvate [cytosol] + Sucrose C12H22O11 [periplasm] => Pyruvate [cytosol] + Sucrose 6-phosphate [cytosol]

221. Sulfoacetate transport via ABC system (periplasm)
   ATP C10H12N5O13P3 [cytosol] + H2O [cytosol] + Sulfoacetate [periplasm] => ADP C10H12N5O10P2 [cytosol] + H+ [cytosol] + Phosphate [cytosol] + Sulfoacetate [cytosol]

222. D-tartrate transport via proton symport (3 H) (periplasm)
   3 H+ [periplasm] + tartr-D [periplasm] => tartr-D [cytosol] + 3 H+ [cytosol]

223. Thiol:disulfide reductase (DsbC)
   Fused thiol:disulfide interchange protein (reduced) [cytosol] + Protein disulfide isomerase II (oxidized) [periplasm] => Protein disulfide isomerase II (reduced) [periplasm] + Fused thiol:disulfide interchange protein (oxidized) [cytosol]

224. Thiol:disulfide reductase (DsbG)
   Fused thiol:disulfide interchange protein (reduced) [cytosol] + Periplasmic disulfide isomerase/thiol-disulphide oxidase (oxidized) [periplasm] => Fused thiol:disulfide interchange protein (oxidized) [cytosol] + Periplasmic disulfide isomerase/thiol-disulphide oxidase (reduced) [periplasm]

225. Thymidine transport in via proton symport (periplasm)
   H+ [periplasm] + Thymidine C10H14N2O5 [periplasm] => Thymidine C10H14N2O5 [cytosol] + H+ [cytosol]

226. Thiamine transport via ABC system (periplasm)
   ATP C10H12N5O13P3 [cytosol] + H2O [cytosol] + Thiamin [periplasm] => ADP C10H12N5O10P2 [cytosol] + H+ [cytosol] + Thiamin [cytosol] + Phosphate [cytosol]

227. L-threonine transport via ABC system (periplasm)
   ATP C10H12N5O13P3 [cytosol] + H2O [cytosol] + thr-L [periplasm] => ADP C10H12N5O10P2 [cytosol] + thr-L [cytosol] + H+ [cytosol] + Phosphate [cytosol]

228. L-threonine reversible transport via proton symport (periplasm)
   H+ [periplasm] + thr-L [periplasm] <=> thr-L [cytosol] + H+ [cytosol]

229. L-threonine  via sodium symport (periplasm)
   Sodium [periplasm] + thr-L [periplasm] => thr-L [cytosol] + Sodium [cytosol]

230. Trehalose transport via PEP:Pyr PTS (periplasm), EC 2.7.1.69
   Phosphoenolpyruvate [cytosol] + Trehalose [periplasm] => Alpha,alpha'-Trehalose 6-phosphate [cytosol] + Pyruvate [cytosol]

231. L-tryptophan reversible transport via proton symport (periplasm)
   H+ [periplasm] + trp-L [periplasm] <=> trp-L [cytosol] + H+ [cytosol]

232. L-tyrosine reversible transport via proton symport (periplasm)
   H+ [periplasm] + tyr-L [periplasm] <=> tyr-L [cytosol] + H+ [cytosol]

233. Uracil transport in via proton symport (periplasm)
   H+ [periplasm] + Uracil [periplasm] => H+ [cytosol] + Uracil [cytosol]

234. Urea transport via facilitate diffusion (periplasm)
   Urea CH4N2O [periplasm] <=> Urea CH4N2O [cytosol]

235. Uridine transport in via proton symport (periplasm)
   H+ [periplasm] + Uridine [periplasm] => H+ [cytosol] + Uridine [cytosol]

236. Xanthine transport in via proton symport (periplasm)
   H+ [periplasm] + Xanthine [periplasm] => H+ [cytosol] + Xanthine [cytosol]

237. Xanthosine transport via proton symport (periplasm)
   H+ [periplasm] + Xanthosine [periplasm] <=> H+ [cytosol] + Xanthosine [cytosol]

238. L-xylulose transport in via proton symport (periplasm)
   H+ [periplasm] + xylu-L [periplasm] => H+ [cytosol] + xylu-L [cytosol]

239. D-xylose transport via ABC system (periplasm)
   ATP C10H12N5O13P3 [cytosol] + H2O [cytosol] + xyl-D [periplasm] => ADP C10H12N5O10P2 [cytosol] + H+ [cytosol] + xyl-D [cytosol] + Phosphate [cytosol]

240. D-xylose transport in via proton symport (periplasm)
   H+ [periplasm] + xyl-D [periplasm] => H+ [cytosol] + xyl-D [cytosol]

241. L-arabinose transport via ABC system (periplasm), EC 3.6.3.17
   ATP C10H12N5O13P3 [cytosol] + H2O [cytosol] + arab-L [periplasm] => ADP C10H12N5O10P2 [cytosol] + H+ [cytosol] + Phosphate [cytosol] + arab-L [cytosol]

242. L-arabinose transport via proton symport (periplasm)
   arab-L [periplasm] + H+ [periplasm] <=> H+ [cytosol] + arab-L [cytosol]

243. L-arabinose transport via proton antiport (periplasm)
   arab-L [cytosol] + H+ [periplasm] => arab-L [periplasm] + H+ [cytosol]

244. Arginine/agmatine antiport (periplasm)
   Agmatine [cytosol] + arg-L [periplasm] <=> Agmatine [periplasm] + arg-L [cytosol]

245. L-arginine transport out via proton antiport (cytoplasm to periplasm)
   arg-L [cytosol] + H+ [periplasm] => H+ [cytosol] + arg-L [periplasm]

246. L-arginine transport via ABC system (periplasm), EC 3.6.3.21
   ATP C10H12N5O13P3 [cytosol] + H2O [cytosol] + arg-L [periplasm] => ADP C10H12N5O10P2 [cytosol] + H+ [cytosol] + arg-L [cytosol] + Phosphate [cytosol]

247. Lysine/Cadaverine antiporter (periplasm)
   1,5-Diaminopentane [cytosol] + H+ [periplasm] + lys-L [periplasm] => H+ [cytosol] + 1,5-Diaminopentane [periplasm] + lys-L [cytosol]

248. L-lysine transport out via proton antiport (cytoplasm to periplasm)
   lys-L [cytosol] + H+ [periplasm] => H+ [cytosol] + lys-L [periplasm]

249. L-lysine transport via ABC system (periplasm), EC 3.6.3.21
   ATP C10H12N5O13P3 [cytosol] + H2O [cytosol] + lys-L [periplasm] => ADP C10H12N5O10P2 [cytosol] + H+ [cytosol] + Phosphate [cytosol] + lys-L [cytosol]

250. L-lysine transport in via proton symport (periplasm)
   H+ [periplasm] + lys-L [periplasm] => H+ [cytosol] + lys-L [cytosol]

251. D-carnitine transport via ABC system (periplasm)
   ATP C10H12N5O13P3 [cytosol] + H2O [cytosol] + crn-D [periplasm] => ADP C10H12N5O10P2 [cytosol] + H+ [cytosol] + crn-D [cytosol] + Phosphate [cytosol]

252. D-carnitine outward transport (H+ antiport)
   crn-D [periplasm] + H+ [periplasm] <=> H+ [cytosol] + crn-D [cytosol]

253. L-carnitine/D-carnitine antiporter (periplasm)
   crn-D [cytosol] + L-Carnitine [periplasm] => crn-D [periplasm] + L-Carnitine [cytosol]

254. Formate transport via proton symport (uptake only, periplasm)
   Formate [periplasm] + H+ [periplasm] => H+ [cytosol] + Formate [cytosol]

255. Formate transport via diffusion (cytoplasm to periplasm)
   Formate [cytosol] => Formate [periplasm]

256. Indole transport via proton symport, irreversible (periplasm)
   H+ [cytosol] + Indole [cytosol] => Indole [periplasm] + H+ [periplasm]

257. Indole transport via proton symport, reversible (periplasm)
   H+ [periplasm] + Indole [periplasm] <=> Indole [cytosol] + H+ [cytosol]

258. Melibiose transport in via symport (periplasm)
   H+ [periplasm] + Melibiose C12H22O11 [periplasm] => H+ [cytosol] + Melibiose C12H22O11 [cytosol]

259. Melibiose transport in via antiport (periplasm)
   Melibiose C12H22O11 [cytosol] + H+ [periplasm] => H+ [cytosol] + Melibiose C12H22O11 [periplasm]

260. Spermidine transport via ABC system (periplasm), EC 3.6.3.31
   ATP C10H12N5O13P3 [cytosol] + H2O [cytosol] + Spermidine [periplasm] => ADP C10H12N5O10P2 [cytosol] + H+ [cytosol] + Spermidine [cytosol] + Phosphate [cytosol]

261. Spermidine transport out via proton antiport (periplasm)
   Spermidine [cytosol] + H+ [periplasm] => Spermidine [periplasm] + H+ [cytosol]